One subsystem of AGORA2 Escherichia coli KTE237, a genome-scale metabolic model of Escherichia coli KTE237, version 2.01: 16 reactions and 30 genes.

reaction | equation | compartment | EC | gene rule | PMID
2-Hydroxybutyrate:NAD+ Oxidoreductase | 2-Hydroxybutyrate + NAD+ <-> 2-Oxobutanoate + H+ + NADH | cytosol | 1.1.1.27 | A199_RS03835 | -
2-Oxobutanoate formate lyase | 2-Oxobutanoate + CoA -> Formate + Propanoyl-CoA | cytosol | 2.3.1.54 | (A199_RS19130 or A199_RS03390 or A199_RS01675 or A199_RS06215) or A199_RS06215 | -
2-Methylcitrate Synthase | H2O + Oxaloacetate + Propanoyl-CoA -> 2-methylcitrate(3-) + CoA + H+ | cytosol | 2.3.3.5 | (WP_001285909.1 or A199_RS22085) or A199_RS01335 | -
2-methylcitrate dehydratase | 2-methylcitrate(3-) -> (Z)-but-2-ene-1,2,3-tricarboxylate + H2O | cytosol | 4.2.1.79 | A199_RS22080 or WP_001550689.1 | -
2-methylisocitrate dehydratase | (Z)-but-2-ene-1,2,3-tricarboxylate + H2O -> (2S,3R)-3-hydroxybutane-1,2,3-tricarboxylate | cytosol | 4.2.1.99 | - | -
methylisocitrate lyase | (2S,3R)-3-hydroxybutane-1,2,3-tricarboxylate <-> Pyruvate + Succinate | cytosol | 4.1.3.30 | WP_000052204.1 or A199_RS22090 | -
Malonyl CoA pyruvate carboxytransferase | Malonyl-CoA + Pyruvate <-> Acetyl-CoA + Oxaloacetate | cytosol | - | A199_RS00160 | -
S 2 Methyl 3 oxopropanoyl CoA pyruvate carboxyltransferase | (S)-methylmalonyl-CoA(5-) + Pyruvate <-> Oxaloacetate + Propanoyl-CoA | cytosol | - | A199_RS00160 | -
Propanoyl-CoA:acetyl-CoA C-acyltransferase | choloyl-CoA(4-) + Propanoyl-CoA <-> 3alpha,7alpha,12alpha-trihydroxy-24-oxo-5beta-cholestan-26-oyl-CoA(4-) + CoA | cytosol | - | WP_001445686.1 or A199_RS22040 | -
Phosphate acetyltransferase | phosphate + Propanoyl-CoA -> CoA + Propanoyl phosphate | cytosol | 2.3.1.8 | WP_000086716.1 or A199_RS10855 | -
Propionate kinase | ADP + Propanoyl phosphate <-> ATP + Propionate | cytosol | 2.7.2.1 | (A199_RS10860 or WP_000095707.1 or A199_RS06210) or A199_RS06210 or A199_RS06210 | -
Acetate Coenzyme A Ligase (ADP-Forming) | ATP + CoA + Propionate -> ADP + phosphate + Propanoyl-CoA | cytosol | 6.2.1.13 | (A199_RS22075 or WP_000010270.1) and (A199_RS01030 or WP_001550433.1) | -
Acetyl Coenzyme A Synthase (Propionate) | ATP + CoA + Propionate -> AMP + Propanoyl-CoA + Diphosphate | cytosol | 6.2.1.17 | A199_RS22075 or WP_000010270.1 | -
3-Hydroxypropionate Dehydrogenase | 3-hydroxypropionate + NAD+ <-> H+ + 3-oxopropanoate + NADH | cytosol | 1.1.1.59 | A199_RS15120 | -
3-Oxopropanoate:NADP+ oxidoreductase (decarboxylating, CoA-acetylating) | CoA + 3-oxopropanoate + NADP+ <-> H+ + Malonyl-CoA + NADPH | cytosol | - | WP_001289165.1 or WP_000799961.1 or A199_RS04790 | -
Acetoacetyl Coenzyme A:Acetate Coa-Transferase | Acetoacetate + ATP + CoA -> Acetoacetyl-CoA + AMP + Diphosphate | cytosol | 6.2.1.16 | (A199_RS13700 or WP_001295492.1) and unknown gene | -

Genes: A199_RS03835, A199_RS15120, A199_RS13700, WP_001295492.1, A199_RS22075, WP_000010270.1, A199_RS01030, WP_001550433.1, A199_RS00160, A199_RS22080, WP_001550689.1, WP_000052204.1, A199_RS22090, WP_001285909.1, A199_RS22085, A199_RS01335, WP_001289165.1, WP_000799961.1, A199_RS04790, A199_RS19130, A199_RS03390, A199_RS01675, A199_RS06215, A199_RS10860, WP_000095707.1, A199_RS06210, WP_001445686.1, A199_RS22040, WP_000086716.1, A199_RS10855

Subsystem: Propanoate metabolism